8-amino-7-oxononanoate biosynthesis I in an organism or community that the file does not name
Subsystem of BH (cumbof/muODE), a genome-scale metabolic model of an organism or community that the file does not name. It holds 75 reactions and 4 genes.

reaction | equation | compartment | EC | gene rule | PMID
Dodecanoyl-[acyl-carrier protein]:malonyl-CoA C-acyltransferase(decarboxylating, oxoacyl- and enoyl-reducing) | H+ + NADH + (2E)-Dodecenoyl-[acp] => NAD + Dodecanoyl-ACP | cytosol | 1.3.1.9 | CP136423_1_1333 | -
dodecanoyl-[acyl-carrier-protein]:malonyl-[acyl-carrier-protein] C-acyltransferase (decarboxylating) | H+ + Dodecanoyl-ACP + Malonyl-acyl-carrierprotein- => CO2 + 3-oxotetradecanoyl-acp + ACP | cytosol | 2.3.1.179, 2.3.1.41 | CP136423_1_1289 or CP136423_1_2053 or CP136423_1_2054 | -
(3R)-3-Hydroxytetradecanoyl-[acyl-carrier-protein]:NADP+ oxidoreductase | NADP + HMA <=> H+ + NADPH + 3-oxotetradecanoyl-acp | cytosol | 1.1.1.100 | CP136423_1_2054 | -
(3R)-3-Hydroxybutanoyl-[acyl-carrier-protein] hydro-lyase | (R)-3-Hydroxybutanoyl-[acyl-carrier protein] => H2O + But-2-enoyl-[acyl-carrier protein] | cytosol | 4.2.1.59 | - | -
Butyryl-[acyl-carrier protein]:malonyl-CoA C-acyltransferase(decarboxylating, oxoacyl- and enoyl-reducing) | H+ + NADH + But-2-enoyl-[acyl-carrier protein] => NAD + Butyryl-ACP | cytosol | 1.3.1.9 | CP136423_1_1333 | -
butyryl-[acyl-carrier protein]:malonyl-[acyl-carrier-protein] C-acyltransferase (decarboxylating) | H+ + Butyryl-ACP + Malonyl-acyl-carrierprotein- => CO2 + 3-Oxohexanoyl-[acp] + ACP | cytosol | 2.3.1.179, 2.3.1.41 | CP136423_1_1289 or CP136423_1_2053 or CP136423_1_2054 | -
(3R)-3-Hydroxyhexanoyl-[acyl-carrier-protein]:NADP+ oxidoreductase | NADP + D-3-Hydroxyhexanoyl-[acp] <=> H+ + NADPH + 3-Oxohexanoyl-[acp] | cytosol | 1.1.1.100 | CP136423_1_2054 | -
3-hydroxyacyl-[acyl-carrier-protein] dehydratase (n-C4:0) | (R)-3-Hydroxyacyl-[acyl-carrier protein] <=> H2O + But-2-enoyl-[acyl-carrier protein] | cytosol | 4.2.1.59 | - | -
(3R)-3-Hydroxybutanoyl-[acyl-carrier-protein] hydro-lyase | D-3-Hydroxyhexanoyl-[acp] <=> H2O + (2E)-Hexenoyl-[acp] | cytosol | 2.3.1.85, 2.3.1.86 | CP136423_1_2054 | -
Hexanoyl-[acyl-carrier protein]:malonyl-CoA C-acyltransferase(decarboxylating, oxoacyl- and enoyl-reducing) | H+ + NADH + (2E)-Hexenoyl-[acp] => NAD + Hexanoyl-ACP | cytosol | 1.3.1.9 | CP136423_1_1333 | -
hexanoyl-[acyl-carrier protein]:malonyl-[acyl-carrier-protein] C-acyltransferase (decarboxylating) | H+ + Hexanoyl-ACP + Malonyl-acyl-carrierprotein- => CO2 + 3-oxooctanoyl-acp + ACP | cytosol | 2.3.1.179, 2.3.1.41 | CP136423_1_1289 or CP136423_1_2053 or CP136423_1_2054 | -
(3R)-3-Hydroxyoctanoyl-[acyl-carrier-protein]:NADP+ oxidoreductase | NADP + (R)-3-Hydroxyoctanoyl-[acyl-carrier protein] <=> H+ + NADPH + 3-oxooctanoyl-acp | cytosol | 1.1.1.100 | CP136423_1_2054 | -
(3R)-3-Hydroxypalmitoyl-[acyl-carrier-protein] hydro-lyase | R-3-hydroxypalmitoyl-acyl-carrierprotein- <=> H2O + (2E)-Hexadecenoyl-[acp] | cytosol | 2.3.1.85, 2.3.1.86 | CP136423_1_2054 | -
Hexadecanoyl-[acyl-carrier protein]:malonyl-CoA C-acyltransferase(decarboxylating, oxoacyl- and enoyl-reducing) | H+ + NADH + (2E)-Hexadecenoyl-[acp] => NAD + hexadecanoyl-acp | cytosol | 1.3.1.9 | CP136423_1_1333 | -
trans hexadecenoyl-[acp] reductase | H+ + NADH + (2E)-Hexadecenoyl-[acp] => NAD + Palmitoyl-ACP | cytosol | 1.3.1.9 | CP136423_1_1333 | -
3-oxoacyl-[acyl-carrier-protein] synthase (n-C18:0) | H+ + Malonyl-acyl-carrierprotein- + Palmitoyl-ACP => CO2 + ACP + 3-Oxooctadecanoyl-[acyl-carrier protein] | cytosol | 2.3.1.179, 2.3.1.41 | CP136423_1_2053 | -
3-oxoacyl-[acyl-carrier-protein] reductase (n-C18:0) | H+ + NADPH + 3-Oxooctadecanoyl-[acyl-carrier protein] <=> NADP + R-3-Hydroxyoctadecanoyl-acyl-carrierprotein- | cytosol | 1.1.1.100 | CP136423_1_2054 | -
3-hydroxyacyl-[acyl-carrier-protein] dehydratase (n-C18:0) | R-3-Hydroxyoctadecanoyl-acyl-carrierprotein- => H2O + trans-octadec-2-enoyl-[acyl-carrier protein] | cytosol | 4.2.1.59 | - | -
(3R)-3-Hydroxybutanoyl-[acyl-carrier-protein] hydro-lyase | (R)-3-Hydroxyoctanoyl-[acyl-carrier protein] => H2O + (2E)-Octenoyl-[acp] | cytosol | 2.3.1.85, 2.3.1.86 | CP136423_1_2054 | -
Octanoyl-[acyl-carrier protein]:malonyl-CoA C-acyltransferase(decarboxylating, oxoacyl- and enoyl-reducing) | H+ + NADH + (2E)-Octenoyl-[acp] => NAD + Octanoyl-ACP | cytosol | 1.3.1.9 | CP136423_1_1333 | -
Octanoyl-[acyl-carrier protein]:malonyl-[acyl-carrier-protein] C-acyltransferase (decarboxylating) | H+ + Octanoyl-ACP + Malonyl-acyl-carrierprotein- => CO2 + 3-oxodecanoyl-acp + ACP | cytosol | 2.3.1.179, 2.3.1.41 | CP136423_1_1289 or CP136423_1_2053 or CP136423_1_2054 | -
(3R)-3-Hydroxydecanoyl-[acyl-carrier-protein]:NADP+ oxidoreductase | H+ + NADPH + 3-oxodecanoyl-acp => NADP + (R)-3-Hydroxydecanoyl-[acyl-carrier protein] | cytosol | 1.1.1.100 | CP136423_1_2054 | -
(3R)-3-Hydroxybutanoyl-[acyl-carrier-protein] hydro-lyase | (R)-3-Hydroxydecanoyl-[acyl-carrier protein] <=> H2O + (2E)-Decenoyl-[acp] | cytosol | 2.3.1.85, 2.3.1.86 | CP136423_1_2054 | -
Decanoyl-[acyl-carrier protein]:malonyl-CoA C-acyltransferase(decarboxylating, oxoacyl- and enoyl-reducing) | H+ + NADH + (2E)-Decenoyl-[acp] => NAD + Decanoyl-ACP | cytosol | 1.3.1.9 | CP136423_1_1333 | -
Decanoyl-[acyl-carrier protein]:malonyl-[acyl-carrier-protein] C-acyltransferase (decarboxylating) | H+ + Decanoyl-ACP + Malonyl-acyl-carrierprotein- => CO2 + 3-oxododecanoyl-acp + ACP | cytosol | 2.3.1.179, 2.3.1.41 | CP136423_1_1289 or CP136423_1_2053 or CP136423_1_2054 | -
(3R)-3-Hydroxydodecanoyl-[acyl-carrier-protein]:NADP+ oxidoreductase | NADP + D-3-Hydroxydodecanoyl-[acp] <=> H+ + NADPH + 3-oxododecanoyl-acp | cytosol | 1.1.1.100 | CP136423_1_2054 | -
(3R)-3-Hydroxypalmitoyl-[acyl-carrier-protein] hydro-lyase | HMA <=> H2O + (2E)-Tetradecenoyl-[acp] | cytosol | 2.3.1.85, 2.3.1.86 | CP136423_1_2054 | -
Tetradecanoyl-[acyl-carrier protein]:malonyl-CoA C-acyltransferase(decarboxylating, oxoacyl- and enoyl-reducing) | H+ + NADH + (2E)-Tetradecenoyl-[acp] => NAD + Myristoyl-ACP | cytosol | 1.3.1.9 | CP136423_1_1333 | -
Tetradecanoyl-[acyl-carrier protein]:malonyl-[acyl-carrier-protein] C-acyltransferase (decarboxylating) | H+ + Myristoyl-ACP + Malonyl-acyl-carrierprotein- => CO2 + 3-oxohexadecanoyl-acp + ACP | cytosol | 2.3.1.179, 2.3.1.41 | CP136423_1_1289 or CP136423_1_2053 or CP136423_1_2054 | -
(3R)-3-Hydroxypalmitoyl-[acyl-carrier-protein]:NADP+ oxidoreductase | NADP + R-3-hydroxypalmitoyl-acyl-carrierprotein- <=> H+ + NADPH + 3-oxohexadecanoyl-acp | cytosol | 1.1.1.100 | CP136423_1_2054 | -
(3R)-3-Hydroxybutanoyl-[acyl-carrier protein]:NADP+ oxidoreductase | NADP + (R)-3-Hydroxybutanoyl-[acyl-carrier protein] <=> H+ + NADPH + Acetoacetyl-ACP | cytosol | 1.1.1.100 | CP136423_1_2054 | -
Acyl-[acyl-carrier-protein]:malonyl-[acyl-carrier-protein] C-acyltransferase (decarboxylating) | H+ + Malonyl-acyl-carrierprotein- + Acetyl-ACP => CO2 + Acetoacetyl-ACP + ACP | cytosol | 2.3.1.179, 2.3.1.41 | CP136423_1_1289 or CP136423_1_2053 or CP136423_1_2054 | -
4-methyl-3-oxo-hexanoyl-ACP:NADP+ oxidoreductase | H+ + NADPH + 4-methyl-3-oxo-hexanoyl-ACP <=> NADP + 4-methyl-3-hydroxy-hexanoyl-ACP | cytosol | 1.1.1.100 | CP136423_1_2054 | -
6-methyl-3-oxo-octanoyl-ACP:NADP+ oxidoreductase | H+ + NADPH + 6-methyl-3-oxo-octanoyl-ACP <=> NADP + 6-methyl-3-hydroxy-octanoyl-ACP | cytosol | 1.1.1.100 | CP136423_1_2054 | -
8-methyl-3-oxo-decanoyl-ACP:NADP+ oxidoreductase | H+ + NADPH + 8-methyl-3-oxo-decanoyl-ACP <=> NADP + 8-methyl-3-hydroxy-decanoyl-ACP | cytosol | 1.1.1.100 | CP136423_1_2054 | -
10-methyl-3-oxo-dodecanoyl-ACP:NADP+ oxidoreductase | H+ + NADPH + 10-methyl-3-oxo-dodecanoyl-ACP <=> NADP + 10-methyl-3-hydroxy-dodecanoyl-ACP | cytosol | 1.1.1.100 | CP136423_1_2054 | -
12-methyl-3-oxo-tetra-decanoyl-ACP:NADP+ oxidoreductase | H+ + NADPH + 12-methyl-3-oxo-tetra-decanoyl-ACP <=> NADP + 12-methyl-3-hydroxy-tetra-decanoyl-ACP | cytosol | 1.1.1.100 | CP136423_1_2054 | -
14-methyl-3-oxo-hexa-decanoyl-ACP:NADP+ oxidoreductase | H+ + NADPH + 14-methyl-3-oxo-hexa-decanoyl-ACP <=> NADP + 14-methyl-3-hydroxy-hexa-decanoyl-ACP | cytosol | 1.1.1.100 | CP136423_1_2054 | -
5-methyl-3-oxo-hexanoyl-ACP:NADP+ oxidoreductase | H+ + NADPH + 5-methyl-3-oxo-hexanoyl-ACP <=> NADP + 5-methyl-3-hydroxy-hexanoyl-ACP | cytosol | 1.1.1.100 | CP136423_1_2054 | -
7-methyl-3-oxo-octanoyl-ACP:NADP+ oxidoreductase | H+ + NADPH + 7-methyl-3-oxo-octanoyl-ACP <=> NADP + 7-methyl-3-hydroxy-octanoyl-ACP | cytosol | 1.1.1.100 | CP136423_1_2054 | -
9-methyl-3-oxo-decanoyl-ACP:NADP+ oxidoreductase | H+ + NADPH + 9-methyl-3-oxo-decanoyl-ACP <=> NADP + 9-methyl-3-hydroxy-decanoyl-ACP | cytosol | 1.1.1.100 | CP136423_1_2054 | -
11-methyl-3-oxo-dodecanoyl-ACP:NADP+ oxidoreductase | H+ + NADPH + 11-methyl-3-oxo-dodecanoyl-ACP <=> NADP + 11-methyl-3-hydroxy-dodecanoyl-ACP | cytosol | 1.1.1.100 | CP136423_1_2054 | -
13-methyl-3-oxo-tetra-decanoyl-ACP:NADP+ oxidoreductase | H+ + NADPH + 13-methyl-3-oxo-tetra-decanoyl-ACP <=> NADP + 13-methyl-3-hydroxy-tetra-decanoyl-ACP | cytosol | 1.1.1.100 | CP136423_1_2054 | -
15-methyl-3-oxo-hexa-decanoyl-ACP:NADP+ oxidoreductase | H+ + NADPH + 15-methyl-3-oxo-hexa-decanoyl-ACP <=> NADP + 15-methyl-3-hydroxy-hexa-decanoyl-ACP | cytosol | 1.1.1.100 | CP136423_1_2054 | -
4-methyl-3-oxo-pentanoyl-ACP:NADP+ oxidoreductase | H+ + NADPH + 4-methyl-3-oxo-pentanoyl-ACP <=> NADP + 4-methyl-3-hydroxy-pentanoyl-ACP | cytosol | 1.1.1.100 | CP136423_1_2054 | -
6-methyl-3-oxo-heptanoyl-ACP:NADP+ oxidoreductase | H+ + NADPH + 6-methyl-3-oxo-heptanoyl-ACP <=> NADP + 6-methyl-3-hydroxy-heptanoyl-ACP | cytosol | 1.1.1.100 | CP136423_1_2054 | -
8-methyl-3-oxo-nonanoyl-ACP:NADP+ oxidoreductase | H+ + NADPH + 8-methyl-3-oxo-nonanoyl-ACP <=> NADP + 8-methyl-3-hydroxy-nonanoyl-ACP | cytosol | 1.1.1.100 | CP136423_1_2054 | -
10-methyl-3-oxo-undecanoyl-ACP:NADP+ oxidoreductase | H+ + NADPH + 10-methyl-3-oxo-undecanoyl-ACP <=> NADP + 10-methyl-3-hydroxy-undecanoyl-ACP | cytosol | 1.1.1.100 | CP136423_1_2054 | -
12-methyl-3-oxo-tridecanoyl-ACP:NADP+ oxidoreductase | H+ + NADPH + 12-methyl-3-oxo-tridecanoyl-ACP <=> NADP + 12-methyl-3-hydroxy-tridecanoyl-ACP | cytosol | 1.1.1.100 | CP136423_1_2054 | -
14-methyl-3-oxo-pentadecanoyl-ACP:NADP+ oxidoreductase | H+ + NADPH + 14-methyl-3-oxo-pentadecanoyl-ACP <=> NADP + 14-methyl-3-hydroxy-pentadecanoyl-ACP | cytosol | 1.1.1.100 | CP136423_1_2054 | -
3-Hydroxyoctodecanoyl-ACP:NADP+ oxidoreductase | H+ + NADPH + 3-Oxooctodecanoyl-ACP <=> NADP + 3-Hydroxyoctodecanoyl-ACP | cytosol | 1.1.1.100 | CP136423_1_2054 | -
acyl-[acyl-carrier-protein]:NAD+ oxidoreductase | H+ + NADH + trans-2,3-Dehydroacyl-[acyl-carrier protein] => NAD + Acyl-[acyl-carrier protein] | cytosol | 1.3.1.9 | CP136423_1_1333 | -
(3R)-3-Hydroxypalmitoyl-[acyl-carrier protein] hydro-lyase | R-3-hydroxypalmitoyl-acyl-carrierprotein- <=> H2O + 2-Hexadecenoyl-[acyl-carrier protein] | cytosol | 4.2.1.59 | - | -
rxn07579 | H+ + NADH + (2E)-Octadecenoyl-[acp] => NAD + Stearoyl-[acyl-carrier protein] | cytosol | 1.3.1.9 | CP136423_1_1333 | -
3-oxoacyl-[acyl-carrier-protein] synthase (n-C12:1) | H+ + Malonyl-acyl-carrierprotein- + cis-dec-3-enoyl-[acyl-carrier protein] => CO2 + ACP + 3-oxo-cis-dodec-5-enoyl-[acyl-carrier protein] | cytosol | 2.3.1.179, 2.3.1.41 | CP136423_1_2053 | -
3-oxoacyl-[acyl-carrier-protein] reductase (n-C12:1) | H+ + NADPH + 3-oxo-cis-dodec-5-enoyl-[acyl-carrier protein] <=> NADP + (R)-3-hydroxy-cis-dodec-5-enoyl-[acyl-carrier protein] | cytosol | 1.1.1.100 | CP136423_1_2054 | -
3-hydroxyacyl-[acyl-carrier-protein] dehydratase (n-C12:1) | (R)-3-hydroxy-cis-dodec-5-enoyl-[acyl-carrier protein] => H2O + trans-3-cis-5-dodecenoyl-[acyl-carrier protein] | cytosol | 4.2.1.59 | - | -
enoyl-[acyl-carrier-protein] reductase (NADH) (n-C12:1) | H+ + NADH + trans-3-cis-5-dodecenoyl-[acyl-carrier protein] <=> NAD + cis-dodec-5-enoyl-[acyl-carrier protein] | cytosol | 1.3.1.9 | CP136423_1_1333 | -
3-oxoacyl-[acyl-carrier-protein] synthase (n-C14:1) | H+ + Malonyl-acyl-carrierprotein- + cis-dodec-5-enoyl-[acyl-carrier protein] => CO2 + ACP + 3-oxo-cis-myristol-7-eoyl-[acyl-carrier protein] | cytosol | 2.3.1.179, 2.3.1.41 | CP136423_1_2053 | -
3-oxoacyl-[acyl-carrier-protein] reductase (n-C14:1) | H+ + NADPH + 3-oxo-cis-myristol-7-eoyl-[acyl-carrier protein] <=> NADP + (R)-3-hydroxy-cis-myristol-7-eoyl-[acyl-carrier protein] | cytosol | 1.1.1.100 | CP136423_1_2054 | -
3-hydroxyacyl-[acyl-carrier-protein] dehydratase (n-C14:1) | (R)-3-hydroxy-cis-myristol-7-eoyl-[acyl-carrier protein] => H2O + trans-3-cis-7-myristoleoyl-[acyl-carrier protein] | cytosol | 4.2.1.59 | - | -
enoyl-[acyl-carrier-protein] reductase (NADH) (n-C14:1) | H+ + NADH + trans-3-cis-7-myristoleoyl-[acyl-carrier protein] <=> NAD + Tetradecenoyl-ACP | cytosol | 1.3.1.9 | CP136423_1_1333 | -
3-oxoacyl-[acyl-carrier-protein] synthase (n-C16:1) | H+ + Malonyl-acyl-carrierprotein- + Tetradecenoyl-ACP => CO2 + ACP + 3-oxo-cis-palm-9-eoyl-[acyl-carrier protein] | cytosol | 2.3.1.179, 2.3.1.41 | CP136423_1_2053 | -
3-oxoacyl-[acyl-carrier-protein] reductase (n-C16:1) | H+ + NADPH + 3-oxo-cis-palm-9-eoyl-[acyl-carrier protein] <=> NADP + (R)-3-hydroxy-cis-palm-9-eoyl-[acyl-carrier protein] | cytosol | 1.1.1.100 | CP136423_1_2054 | -
3-hydroxyacyl-[acyl-carrier-protein] dehydratase (n-C16:1) | (R)-3-hydroxy-cis-palm-9-eoyl-[acyl-carrier protein] => H2O + trans-3-cis-9-palmitoleoyl-[acyl-carrier protein] | cytosol | 4.2.1.59 | - | -
enoyl-[acyl-carrier-protein] reductase (NADH) (n-C16:1) | H+ + NADH + trans-3-cis-9-palmitoleoyl-[acyl-carrier protein] <=> NAD + Hexadecenoyl-ACP | cytosol | 1.3.1.9 | CP136423_1_1333 | -
3-oxoacyl-[acyl-carrier-protein] synthase (n-C18:1) | H+ + Malonyl-acyl-carrierprotein- + Hexadecenoyl-ACP => CO2 + ACP + 3-oxo-cis-vacc-11-enoyl-[acyl-carrier protein] | cytosol | 2.3.1.179, 2.3.1.41 | CP136423_1_2053 | -
3-oxoacyl-[acyl-carrier-protein] reductase (n-C18:1) | H+ + NADPH + 3-oxo-cis-vacc-11-enoyl-[acyl-carrier protein] <=> NADP + (R)-3-hydroxy-cis-vacc-11-enoyl-[acyl-carrier protein] | cytosol | 1.1.1.100 | CP136423_1_2054 | -
3-hydroxyacyl-[acyl-carrier-protein] dehydratase (n-C18:1) | (R)-3-hydroxy-cis-vacc-11-enoyl-[acyl-carrier protein] => H2O + trans-3-cis-11-vacceoyl-[acyl-carrier protein] | cytosol | 4.2.1.59 | - | -
enoyl-[acyl-carrier-protein] reductase (NADH) (n-C18:1) | H+ + NADH + trans-3-cis-11-vacceoyl-[acyl-carrier protein] <=> NAD + Octadecenoyl-ACP | cytosol | 1.3.1.9 | CP136423_1_1333 | -
b-ketoacyl synthetase (Iso-C14:0) | 12 H+ + 8 NADPH + 4 Malonyl-acyl-carrierprotein- + Iso-C6:0 ACP => 4 H2O + 4 CO2 + 8 NADP + 4 ACP + Iso-C14:0 ACP | cytosol | 2.3.1.179, 2.3.1.41 | CP136423_1_2053 | -
b-ketoacyl synthetase (Iso-C15:0) | 12 H+ + 8 NADPH + 4 Malonyl-acyl-carrierprotein- + Iso-C7:0 ACP => 4 H2O + 4 CO2 + 8 NADP + 4 ACP + iso-C15:0 ACP | cytosol | 2.3.1.179, 2.3.1.41 | CP136423_1_2053 | -
b-ketoacyl synthetase (C15:0) | 15 H+ + 10 NADPH + 5 Malonyl-acyl-carrierprotein- + Fatty Acid (n-C5:0 ACP) => 5 H2O + 5 CO2 + 10 NADP + 5 ACP + pentadecanoyl-ACP (n-C15:0ACP) | cytosol | 2.3.1.179, 2.3.1.41 | CP136423_1_2053 | -
b-ketoacyl synthetase (Iso-C16:0) | 15 H+ + 10 NADPH + 5 Malonyl-acyl-carrierprotein- + Iso-C6:0 ACP => 5 H2O + 5 CO2 + 10 NADP + 5 ACP + Iso-C16:0 ACP | cytosol | 2.3.1.179, 2.3.1.41 | CP136423_1_2053 | -
b-ketoacyl synthetase (C17:0) | 18 H+ + 12 NADPH + 6 Malonyl-acyl-carrierprotein- + Fatty Acid (n-C5:0 ACP) => 6 H2O + 6 CO2 + 12 NADP + 6 ACP + heptadecanoyl-ACP (n-C17:0ACP) | cytosol | 2.3.1.179, 2.3.1.41 | CP136423_1_2053 | -